One subsystem of Ectocarpus_orthofinder (natJimenez/eukaryo_methods), a genome-scale metabolic model of an organism or community that the file does not name: 14 reactions and 11 genes.

- (R)-Glycerate + NAD+ <=> 2-Hydroxy-3-oxopropanoate + H+ + NADH in the mitochondria. 2-hydroxy-3-oxopropionate reductase (EC 1.1.1, 1.1.1.60), encoded by CBJ48294.1.
- L-Formylkynurenine + H2O => Formate + L-Kynurenine + H+ in the cytosol. Arylformamidase (EC 3.5.1.9), encoded by (CBN75770.1) or (CBN75770.1).
- ATP + Formate + 5,6,7,8-Tetrahydrofolate => 10-Formyltetrahydrofolate + ADP + Phosphate in the cytosol. Formate--tetrahydrofolate ligase, encoded by CBN80167.1.
- 10-Formyltetrahydrofolate + H2O => Formate + H+ + 5,6,7,8-Tetrahydrofolate in the cytosol. Formyltetrahydrofolate deformylase, encoded by CBN74259.1.
- Glyoxylate + H+ + NADH => Glycolate + NAD+ in the cytosol. Glycerate dehydrogenase, encoded by CBJ30588.1.
- H+ + Hydroxypyruvate + NADH => (R)-Glycerate + NAD+ in the cytosol. Glycerate dehydrogenase, encoded by CBJ30588.1.
- ATP + (R)-Glycerate => 3-Phospho-D-glycerate + ADP + H+ in the cytosol. Glycerate kinase (EC 2.7.1.31), encoded by CBN78958.1.
- Isocitrate => Glyoxylate + Succinate in the mitochondria. Isocitrate lyase (EC 4.1.3.1), encoded by CBJ29687.1.
- Acetyl-CoA + Glyoxylate + H2O => CoA + H+ + L-Malate in the mitochondria. malate synthase, mitochondrial (EC 2.3.3.9), encoded by CBN75377.1.
- 10-Formyltetrahydrofolate + H+ => H2O + 5,10-Methenyltetrahydrofolate in the glyoxysome. Methenyltetrahydrofolate cyclohydrolase (EC 1.5.1.15, 3.5.4.9), encoded by CBN74902.1.
- 2-Phosphoglycolate + H2O => Glycolate + Phosphate in the glyoxysome. Phosphoglycolate phosphatase, glyoxysomal (EC 3.1.3.18), encoded by CBJ29025.1.
- Glycolate + O2 => Glyoxylate + Hydrogen peroxide in the glyoxysome. (S)-2-hydroxy-acid oxidase, encoded by CBN75171.1.
- Acetyl-CoA + Glyoxylate + H2O => CoA + H+ + L-Malate in the glyoxysome. malate synthase, glyoxysomal, encoded by CBN75377.1.
- Acetyl-CoA + Glyoxylate + H2O => CoA + H+ + L-Malate in the chloroplast. malate synthase, chloroplast (EC 2.3.3.9), encoded by CBN75377.1.

Subsystem: Glyoxylate metabolism